Novobiocin biosynthesis in Streptococcus suis (strain GZ1)
Subsystem of Path2Models BMID000000142704, a genome-scale metabolic model of Streptococcus suis (strain GZ1). It holds 2 reactions and 2 genes.
The model assigns no subsystems; reactions are grouped by the KEGG pathway of their KEGG reaction, so a group may be only a fragment of its pathway. Arrows are two-way because the pipeline did not curate directions.

reaction | equation | compartment | EC | gene rule | PMID
MNXR32524_i: L-tyrosine:2-oxoglutarate aminotransferase | 2-oxoglutarate + L-tyrosine zwitterion <=> 3-(4-hydroxyphenyl)pyruvate + L-glutamate | intracellular | 2.6.1.1, 2.6.1.5, 2.6.1.57, 2.6.1.9 | SSGZ1_0802 | -
MNXR4402_i: Prephenate:NAD+ oxidoreductase(decarboxylating) | prephenate + NAD(+) <=> NADH(2-) + CO(2) + 3-(4-hydroxyphenyl)pyruvate | intracellular | 1.3.1.12, 1.3.1.43, 1.3.1.52 | SSGZ1_1116 | -